Vitamin B6 metabolism in Staphylococcus haemolyticus
Subsystem of 1283.980 (emmamglass/Bacterial_Pathogens_GENRE_Database), a genome-scale metabolic model of Staphylococcus haemolyticus. It holds 8 reactions and 9 genes.
The model file names no subsystems; reactions are grouped by the subsystem or pathway that their identifiers have in BiGG, VMH, KEGG or MetaCyc, so a group may be only a fragment of its pathway.
Identifiers like hbo:Hbor_37080 are KEGG genes, often of other species, which seem to stand in for this genome's matching genes.

reaction | equation | compartment | EC | gene rule | PMID
PYRIDOXINE-4-DEHYDROGENASE-RXN | Pyridoxol + NADP <-> Pyridoxal + NADPH + H+ | cytosol | 1.1.1.65 | hbo:Hbor_37080 or eda:GWR55_17120 | -
Rxnbwi-11.D | ATP + Pyridoxal <-> ADP + Pyridoxal phosphate + H+ | cytosol | 2.7.1.35 | sha:SH2412 or rsk:RSKD131_0231 | -
R07456 | Pyridoxal phosphate + L-Glutamate -> L-Glutamine + Glyceraldehyde3-phosphate + D-Ribulose5-phosphate | cytosol | - | sha:SH2490 or sha:SH2489 or tsh:Tsac_1434 | -
NAD-dependent threonine 4-phosphate dehydrogenase | 4-(Phosphonooxy)-threonine + NAD <-> 2-Amino-3-oxo-4-phosphonooxybutyrate + NADH + H+ | cytosol | 1.1.1.262 | rhj:HZY79_12550 | -
rxn05116 | H+ + 2-Amino-3-oxo-4-phosphonooxybutyrate -> 3-Amino-2-oxopropyl phosphate + CO2 | cytosol | - | rhj:HZY79_12550 | -
2.7.1.35 (Plastidal) | ATP + Pyridoxol <-> Pyridoxine phosphate + ADP + H+ | cytosol | 2.7.1.-, 2.7.1.35 | sha:SH2412 or rsk:RSKD131_0231 | -
2.7.1.35 (Plastidal) | PM + ATP <-> Pyridoxamine phosphate + ADP + H+ | cytosol | 2.7.1.35 | sha:SH2412 or rsk:RSKD131_0231 | -
O-Phospho-4-hydroxy-L-threonine phospho-lyase (adding water) | H2O + 4-(Phosphonooxy)-threonine -> 4-Hydroxy-L-threonine + Phosphate | cytosol | 4.2.3.1 | shh:ShL2_01455 | -

Genes: hbo:Hbor_37080, eda:GWR55_17120, sha:SH2490, sha:SH2489, tsh:Tsac_1434, rhj:HZY79_12550, sha:SH2412, rsk:RSKD131_0231, shh:ShL2_01455